One subsystem of filtered-Reactions.tbl (DriesClose/Validation-PaRMMoSaHN), a genome-scale metabolic model of an organism or community that the file does not name: 45 reactions and 6 genes.

1. Dodecanoyl-[acyl-carrier protein]:malonyl-CoA C-acyltransferase(decarboxylating, oxoacyl- and enoyl-reducing), EC 1.3.1.9
   H+ + NADH + (2E)-Dodecenoyl-[acp] => NAD + Dodecanoyl-ACP  (cytosol)
   Genes: KDHFCO_02875 or KDHFCO_09475
   KEGG R04724; MetaNetX MNXR109080

2. dodecanoyl-[acyl-carrier-protein]:malonyl-[acyl-carrier-protein] C-acyltransferase (decarboxylating), EC 2.3.1.180
   H+ + Dodecanoyl-ACP + Malonyl-acyl-carrierprotein- => CO2 + 3-oxotetradecanoyl-acp + ACP  (cytosol)
   Genes: KDHFCO_09245 or KDHFCO_09265 or KDHFCO_09475
   KEGG R04726; MetaNetX MNXR109082

3. (3R)-3-Hydroxybutanoyl-[acyl-carrier-protein] hydro-lyase, EC 4.2.1.59, 4.2.1.58, 4.2.1.60, 4.2.1.61
   (R)-3-Hydroxybutanoyl-[acyl-carrier protein] => H2O + But-2-enoyl-[acyl-carrier protein]  (cytosol)
   Genes: KDHFCO_02870 or KDHFCO_09235
   KEGG R04428; MetaNetX MNXR94886

4. Butyryl-[acyl-carrier protein]:malonyl-CoA C-acyltransferase(decarboxylating, oxoacyl- and enoyl-reducing), EC 1.3.1.9
   H+ + NADH + But-2-enoyl-[acyl-carrier protein] => NAD + Butyryl-ACP  (cytosol)
   Genes: KDHFCO_02875 or KDHFCO_09475
   KEGG R04429; MetaNetX MNXR108883

5. butyryl-[acyl-carrier protein]:malonyl-[acyl-carrier-protein] C-acyltransferase (decarboxylating), EC 2.3.1.180
   H+ + Butyryl-ACP + Malonyl-acyl-carrierprotein- => CO2 + 3-Oxohexanoyl-[acp] + ACP  (cytosol)
   Genes: KDHFCO_09245 or KDHFCO_09265 or KDHFCO_09475
   KEGG R04952; MetaNetX MNXR109245

6. 3-hydroxyacyl-[acyl-carrier-protein] dehydratase (n-C4:0), EC 4.2.1.59, 4.2.1.58, 4.2.1.60, 4.2.1.61
   (R)-3-Hydroxyacyl-[acyl-carrier protein] <=> H2O + But-2-enoyl-[acyl-carrier protein]  (cytosol)
   Genes: KDHFCO_02870 or KDHFCO_09235

7. (3R)-3-Hydroxybutanoyl-[acyl-carrier-protein] hydro-lyase, EC 4.2.1.59, 4.2.1.58, 4.2.1.60, 4.2.1.61
   D-3-Hydroxyhexanoyl-[acp] <=> H2O + (2E)-Hexenoyl-[acp]  (cytosol)
   Genes: KDHFCO_02870 or KDHFCO_09235 or KDHFCO_09475
   KEGG R04954; MetaNetX MNXR94887

8. Hexanoyl-[acyl-carrier protein]:malonyl-CoA C-acyltransferase(decarboxylating, oxoacyl- and enoyl-reducing), EC 1.3.1.9
   H+ + NADH + (2E)-Hexenoyl-[acp] => NAD + Hexanoyl-ACP  (cytosol)
   Genes: KDHFCO_02875 or KDHFCO_09475
   KEGG R04955; MetaNetX MNXR109246

9. hexanoyl-[acyl-carrier protein]:malonyl-[acyl-carrier-protein] C-acyltransferase (decarboxylating), EC 2.3.1.180
   H+ + Hexanoyl-ACP + Malonyl-acyl-carrierprotein- => CO2 + 3-oxooctanoyl-acp + ACP  (cytosol)
   Genes: KDHFCO_09245 or KDHFCO_09265 or KDHFCO_09475
   KEGG R04957; MetaNetX MNXR109248

10. (3R)-3-Hydroxypalmitoyl-[acyl-carrier-protein] hydro-lyase, EC 4.2.1.59, 4.2.1.58, 4.2.1.60, 4.2.1.61
   R-3-hydroxypalmitoyl-acyl-carrierprotein- <=> H2O + (2E)-Hexadecenoyl-[acp]  (cytosol)
   Genes: KDHFCO_02870 or KDHFCO_09235 or KDHFCO_09475
   KEGG R04544; MetaNetX MNXR94881

11. Hexadecanoyl-[acyl-carrier protein]:malonyl-CoA C-acyltransferase(decarboxylating, oxoacyl- and enoyl-reducing), EC 1.3.1.9
   H+ + NADH + (2E)-Hexadecenoyl-[acp] => NAD + hexadecanoyl-acp  (cytosol)
   Genes: KDHFCO_02875 or KDHFCO_09475
   KEGG R04969; MetaNetX MNXR109258

12. trans hexadecenoyl-[acp] reductase, EC 1.3.1.9
   H+ + NADH + (2E)-Hexadecenoyl-[acp] => NAD + Palmitoyl-ACP  (cytosol)
   Genes: KDHFCO_02875

13. 3-oxoacyl-[acyl-carrier-protein] synthase (n-C18:0), EC 2.3.1.179, 2.3.1.41
   H+ + Malonyl-acyl-carrierprotein- + Palmitoyl-ACP => CO2 + ACP + 3-Oxooctadecanoyl-[acyl-carrier protein]  (cytosol)
   Genes: KDHFCO_09245

14. (3R)-3-Hydroxybutanoyl-[acyl-carrier-protein] hydro-lyase, EC 4.2.1.59, 4.2.1.58, 4.2.1.60, 4.2.1.61
   (R)-3-Hydroxydecanoyl-[acyl-carrier protein] <=> H2O + (2E)-Decenoyl-[acp]  (cytosol)
   Genes: KDHFCO_02870 or KDHFCO_09235 or KDHFCO_09475
   KEGG R04535; MetaNetX MNXR94876

15. Decanoyl-[acyl-carrier protein]:malonyl-CoA C-acyltransferase(decarboxylating, oxoacyl- and enoyl-reducing), EC 1.3.1.9
   H+ + NADH + (2E)-Decenoyl-[acp] => NAD + Decanoyl-ACP  (cytosol)
   Genes: KDHFCO_02875 or KDHFCO_09475
   KEGG R04961; MetaNetX MNXR109252

16. Decanoyl-[acyl-carrier protein]:malonyl-[acyl-carrier-protein] C-acyltransferase (decarboxylating), EC 2.3.1.180
   H+ + Decanoyl-ACP + Malonyl-acyl-carrierprotein- => CO2 + 3-oxododecanoyl-acp + ACP  (cytosol)
   Genes: KDHFCO_09245 or KDHFCO_09265 or KDHFCO_09475
   KEGG R04963; MetaNetX MNXR109254

17. (3R)-3-Hydroxybutanoyl-[acyl-carrier-protein] hydro-lyase, EC 4.2.1.59, 4.2.1.58, 4.2.1.60, 4.2.1.61
   (R)-3-Hydroxyoctanoyl-[acyl-carrier protein] => H2O + (2E)-Octenoyl-[acp]  (cytosol)
   Genes: KDHFCO_02870 or KDHFCO_09235 or KDHFCO_09475
   KEGG R04537; MetaNetX MNXR94888

18. Octanoyl-[acyl-carrier protein]:malonyl-CoA C-acyltransferase(decarboxylating, oxoacyl- and enoyl-reducing), EC 1.3.1.9
   H+ + NADH + (2E)-Octenoyl-[acp] => NAD + Octanoyl-ACP  (cytosol)
   Genes: KDHFCO_02875 or KDHFCO_09475
   KEGG R04958; MetaNetX MNXR109249

19. Octanoyl-[acyl-carrier protein]:malonyl-[acyl-carrier-protein] C-acyltransferase (decarboxylating), EC 2.3.1.180
   H+ + Octanoyl-ACP + Malonyl-acyl-carrierprotein- => CO2 + 3-oxodecanoyl-acp + ACP  (cytosol)
   Genes: KDHFCO_09245 or KDHFCO_09265 or KDHFCO_09475
   KEGG R04960; MetaNetX MNXR109251

20. (3R)-3-Hydroxypalmitoyl-[acyl-carrier-protein] hydro-lyase, EC 4.2.1.59, 4.2.1.58, 4.2.1.60, 4.2.1.61
   HMA <=> H2O + (2E)-Tetradecenoyl-[acp]  (cytosol)
   Genes: KDHFCO_02870 or KDHFCO_09235 or KDHFCO_09475
   KEGG R04568; MetaNetX MNXR94879

21. Tetradecanoyl-[acyl-carrier protein]:malonyl-CoA C-acyltransferase(decarboxylating, oxoacyl- and enoyl-reducing), EC 1.3.1.9
   H+ + NADH + (2E)-Tetradecenoyl-[acp] => NAD + Myristoyl-ACP  (cytosol)
   Genes: KDHFCO_02875 or KDHFCO_09475
   KEGG R04966; MetaNetX MNXR109255

22. Tetradecanoyl-[acyl-carrier protein]:malonyl-[acyl-carrier-protein] C-acyltransferase (decarboxylating), EC 2.3.1.180
   H+ + Myristoyl-ACP + Malonyl-acyl-carrierprotein- => CO2 + 3-oxohexadecanoyl-acp + ACP  (cytosol)
   Genes: KDHFCO_09245 or KDHFCO_09265 or KDHFCO_09475
   KEGG R04968; MetaNetX MNXR109257

23. acyl-[acyl-carrier-protein]:NAD+ oxidoreductase, EC 1.3.1.9
   H+ + NADH + trans-2,3-Dehydroacyl-[acyl-carrier protein] => NAD + Acyl-[acyl-carrier protein]  (cytosol)
   Genes: KDHFCO_02875
   KEGG R01403; MetaNetX MNXR106970

24. (3R)-3-Hydroxypalmitoyl-[acyl-carrier protein] hydro-lyase, EC 4.2.1.59, 4.2.1.58, 4.2.1.60, 4.2.1.61
   R-3-hydroxypalmitoyl-acyl-carrierprotein- <=> H2O + 2-Hexadecenoyl-[acyl-carrier protein]  (cytosol)
   Genes: KDHFCO_02870 or KDHFCO_09235

25. rxn07579, EC 1.3.1.9
   H+ + NADH + (2E)-Octadecenoyl-[acp] => NAD + Stearoyl-[acyl-carrier protein]  (cytosol)
   Genes: KDHFCO_02875
   KEGG R07765; MetaNetX MNXR111353

26. 3-hydroxyacyl-[acyl-carrier-protein] dehydratase (n-C12:1), EC 4.2.1.59, 4.2.1.58, 4.2.1.60, 4.2.1.61
   (R)-3-hydroxy-cis-dodec-5-enoyl-[acyl-carrier protein] => H2O + trans-3-cis-5-dodecenoyl-[acyl-carrier protein]  (cytosol)
   Genes: KDHFCO_02870 or KDHFCO_09235

27. enoyl-[acyl-carrier-protein] reductase (NADH) (n-C12:1), EC 1.3.1.9
   H+ + NADH + trans-3-cis-5-dodecenoyl-[acyl-carrier protein] <=> NAD + cis-dodec-5-enoyl-[acyl-carrier protein]  (cytosol)
   Genes: KDHFCO_02875

28. 3-oxoacyl-[acyl-carrier-protein] synthase (n-C14:1), EC 2.3.1.179, 2.3.1.41
   H+ + Malonyl-acyl-carrierprotein- + cis-dodec-5-enoyl-[acyl-carrier protein] => CO2 + ACP + 3-oxo-cis-myristol-7-eoyl-[acyl-carrier protein]  (cytosol)
   Genes: KDHFCO_09245

29. 3-hydroxyacyl-[acyl-carrier-protein] dehydratase (n-C14:1), EC 4.2.1.59, 4.2.1.58, 4.2.1.60, 4.2.1.61
   (R)-3-hydroxy-cis-myristol-7-eoyl-[acyl-carrier protein] => H2O + trans-3-cis-7-myristoleoyl-[acyl-carrier protein]  (cytosol)
   Genes: KDHFCO_02870 or KDHFCO_09235

30. enoyl-[acyl-carrier-protein] reductase (NADH) (n-C14:1), EC 1.3.1.9
   H+ + NADH + trans-3-cis-7-myristoleoyl-[acyl-carrier protein] <=> NAD + Tetradecenoyl-ACP  (cytosol)
   Genes: KDHFCO_02875

31. 3-oxoacyl-[acyl-carrier-protein] synthase (n-C16:1), EC 2.3.1.179, 2.3.1.41
   H+ + Malonyl-acyl-carrierprotein- + Tetradecenoyl-ACP => CO2 + ACP + 3-oxo-cis-palm-9-eoyl-[acyl-carrier protein]  (cytosol)
   Genes: KDHFCO_09245

32. 3-hydroxyacyl-[acyl-carrier-protein] dehydratase (n-C16:1), EC 4.2.1.59, 4.2.1.58, 4.2.1.60, 4.2.1.61
   (R)-3-hydroxy-cis-palm-9-eoyl-[acyl-carrier protein] => H2O + trans-3-cis-9-palmitoleoyl-[acyl-carrier protein]  (cytosol)
   Genes: KDHFCO_02870 or KDHFCO_09235

33. enoyl-[acyl-carrier-protein] reductase (NADH) (n-C16:1), EC 1.3.1.9
   H+ + NADH + trans-3-cis-9-palmitoleoyl-[acyl-carrier protein] <=> NAD + Hexadecenoyl-ACP  (cytosol)
   Genes: KDHFCO_02875

34. 3-oxoacyl-[acyl-carrier-protein] synthase (n-C18:1), EC 2.3.1.179, 2.3.1.41
   H+ + Malonyl-acyl-carrierprotein- + Hexadecenoyl-ACP => CO2 + ACP + 3-oxo-cis-vacc-11-enoyl-[acyl-carrier protein]  (cytosol)
   Genes: KDHFCO_09245

35. 3-hydroxyacyl-[acyl-carrier-protein] dehydratase (n-C18:0), EC 4.2.1.59, 4.2.1.58, 4.2.1.60, 4.2.1.61
   R-3-Hydroxyoctadecanoyl-acyl-carrierprotein- => H2O + trans-octadec-2-enoyl-[acyl-carrier protein]  (cytosol)
   Genes: KDHFCO_02870 or KDHFCO_09235
   KEGG R07764; MetaNetX MNXR94883

36. 3-hydroxyacyl-[acyl-carrier-protein] dehydratase (n-C18:1), EC 4.2.1.59, 4.2.1.58, 4.2.1.60, 4.2.1.61
   (R)-3-hydroxy-cis-vacc-11-enoyl-[acyl-carrier protein] => H2O + trans-3-cis-11-vacceoyl-[acyl-carrier protein]  (cytosol)
   Genes: KDHFCO_02870 or KDHFCO_09235

37. enoyl-[acyl-carrier-protein] reductase (NADH) (n-C18:1), EC 1.3.1.9
   H+ + NADH + trans-3-cis-11-vacceoyl-[acyl-carrier protein] <=> NAD + Octadecenoyl-ACP  (cytosol)
   Genes: KDHFCO_02875

38. 3-oxoacyl-[acyl-carrier-protein] synthase (n-C12:1), EC 2.3.1.179, 2.3.1.41
   H+ + Malonyl-acyl-carrierprotein- + cis-dec-3-enoyl-[acyl-carrier protein] => CO2 + ACP + 3-oxo-cis-dodec-5-enoyl-[acyl-carrier protein]  (cytosol)
   Genes: KDHFCO_09245

39. b-ketoacyl synthetase (Iso-C14:0), EC 2.3.1.179, 2.3.1.41
   12 H+ + 8 NADPH + 4 Malonyl-acyl-carrierprotein- + Iso-C6:0 ACP => 4 H2O + 4 CO2 + 8 NADP + 4 ACP + Iso-C14:0 ACP  (cytosol)
   Genes: KDHFCO_09245

40. b-ketoacyl synthetase (Iso-C15:0), EC 2.3.1.179, 2.3.1.41
   12 H+ + 8 NADPH + 4 Malonyl-acyl-carrierprotein- + Iso-C7:0 ACP => 4 H2O + 4 CO2 + 8 NADP + 4 ACP + iso-C15:0 ACP  (cytosol)
   Genes: KDHFCO_09245

41. b-ketoacyl synthetase (C15:0), EC 2.3.1.179, 2.3.1.41
   15 H+ + 10 NADPH + 5 Malonyl-acyl-carrierprotein- + Fatty Acid (n-C5:0 ACP) => 5 H2O + 5 CO2 + 10 NADP + 5 ACP + pentadecanoyl-ACP (n-C15:0ACP)  (cytosol)
   Genes: KDHFCO_09245

42. b-ketoacyl synthetase (Iso-C16:0), EC 2.3.1.179, 2.3.1.41
   15 H+ + 10 NADPH + 5 Malonyl-acyl-carrierprotein- + Iso-C6:0 ACP => 5 H2O + 5 CO2 + 10 NADP + 5 ACP + Iso-C16:0 ACP  (cytosol)
   Genes: KDHFCO_09245

43. b-ketoacyl synthetase (C17:0), EC 2.3.1.179, 2.3.1.41
   18 H+ + 12 NADPH + 6 Malonyl-acyl-carrierprotein- + Fatty Acid (n-C5:0 ACP) => 6 H2O + 6 CO2 + 12 NADP + 6 ACP + heptadecanoyl-ACP (n-C17:0ACP)  (cytosol)
   Genes: KDHFCO_09245

44. MALONYL-ACPDECARBOX-RXN, EC 2.3.1.179, 2.3.1.41
   H+ + Malonyl-acyl-carrierprotein- => CO2 + Acetyl-ACP  (cytosol)
   Genes: KDHFCO_09245

45. Acyl-[acyl-carrier-protein]:malonyl-[acyl-carrier-protein] C-acyltransferase (decarboxylating), EC 2.3.1.180
   H+ + Malonyl-acyl-carrierprotein- + Acetyl-ACP => CO2 + Acetoacetyl-ACP + ACP  (cytosol)
   Genes: KDHFCO_09245 or KDHFCO_09265 or KDHFCO_09475
   KEGG R04355; MetaNetX MNXR100912

Subsystem: gondoate biosynthesis (anaerobic)